Transport, periplasmatic in Escherichia coli KTE112 (part 5 of 6)
Subsystem of AGORA2 Escherichia coli KTE112, a genome-scale metabolic model of Escherichia coli KTE112, version 2.01. It holds 1149 reactions.

reaction | equation | compartment | EC | gene rule | PMID
MOPSabcpp: MOPS transport via ABC system, periplasmatic | ATP [cytosol] + H2O [cytosol] + 3-(n-Morpholino)Propanesulfonic Acid [periplasm] → ADP [cytosol] + H+ [cytosol] + 3-(n-Morpholino)Propanesulfonic Acid [cytosol] + phosphate [cytosol] | several | - | - | -
MQN7tepp: Menaquinone 7 secretion, periplasmatic | Menaquinone 7 [cytosol] → Menaquinone 7 [periplasm] | several | - | - | -
MQN7tex: Menaquinone 7 diffusion extracellular to periplasm | Menaquinone 7 [extracellular space] ⇌ Menaquinone 7 [periplasm] | several | - | - | -
MRPHN_3GLCtex: Morphine 3-Glucuronide diffusion extracellular to periplasm | Morphine 3-Glucuronide [extracellular space] ⇌ Morphine 3-Glucuronide [periplasm] | several | - | - | -
MRPHN_3GLCt2pp: Glucuronate transport in via proton symport Morphine 3-Glucuronide, periplasmatic | H+ [periplasm] + Morphine 3-Glucuronide [periplasm] → H+ [cytosol] + Morphine 3-Glucuronide [cytosol] | several | - | - | -
MRPHN_6GLCtex: Morphine 6-Glucuronide diffusion extracellular to periplasm | Morphine 6-Glucuronide [extracellular space] ⇌ Morphine 6-Glucuronide [periplasm] | several | - | - | -
MRPHN_6GLCt2pp: Glucuronate transport in via proton symport Morphine 6-Glucuronide, periplasmatic | H+ [periplasm] + Morphine 6-Glucuronide [periplasm] → H+ [cytosol] + Morphine 6-Glucuronide [cytosol] | several | - | - | -
MRPHNtepp: beta-glucuronidase reaction product export Morphine, periplasmatic | Morphine [cytosol] → Morphine [periplasm] | several | - | - | -
MRPHNtex: Morphine diffusion extracellular to periplasm | Morphine [extracellular space] ⇌ Morphine [periplasm] | several | - | - | -
MSO3tex: methanesulfonate diffusion extracellular to periplasm | methanesulfonate [extracellular space] ⇌ methanesulfonate [periplasm] | several | - | - | -
MSO3abcpp: methanesulfonate transport via ABC system (periplasm), periplasmatic | ATP [cytosol] + H2O [cytosol] + methanesulfonate [periplasm] → ADP [cytosol] + H+ [cytosol] + methanesulfonate [cytosol] + phosphate [cytosol] | several | - | - | -
MTHFTepp: Transport of Thf, Extracellular , periplasmatic | 5-Methyltetrahydrofolate [cytosol] → 5-Methyltetrahydrofolate [periplasm] | several | - | - | -
MTZ_GLCtex: Metronidazole Beta-D-Glucuronide diffusion extracellular to periplasm | Metronidazole Beta-D-Glucuronide [extracellular space] ⇌ Metronidazole Beta-D-Glucuronide [periplasm] | several | - | - | -
MTZ_GLCt2pp: Glucuronate transport in via proton symport Metronidazole Beta-D-Glucuronide, periplasmatic | H+ [periplasm] + Metronidazole Beta-D-Glucuronide [periplasm] → H+ [cytosol] + Metronidazole Beta-D-Glucuronide [cytosol] | several | - | - | -
MTZtepp: beta-glucuronidase reaction product export Metronidazole, periplasmatic | Metronidazole [cytosol] → Metronidazole [periplasm] | several | - | - | -
MTZtex: Metronidazole diffusion extracellular to periplasm | Metronidazole [extracellular space] ⇌ Metronidazole [periplasm] | several | - | - | -
NA1tex: Sodium diffusion extracellular to periplasm | Sodium [extracellular space] ⇌ Sodium [periplasm] | several | - | - | -
NACt2rpp: Nicotinic acid transport by proton symport reversible, periplasmatic | H+ [cytosol] + Nicotinate [cytosol] ⇌ H+ [periplasm] + Nicotinate [periplasm] | several | - | - | -
NACtex: Nicotinate diffusion extracellular to periplasm | Nicotinate [extracellular space] ⇌ Nicotinate [periplasm] | several | - | - | -
NAt3pp: sodium transport out via proton antiport, periplasmatic | H+ [periplasm] + Sodium [cytosol] → H+ [cytosol] + Sodium [periplasm] | several | - | - | -
NCAMt2rpp: Nicotinamide transport by proton symport reversible, periplasmatic | H+ [cytosol] + Nicotinamide [cytosol] ⇌ H+ [periplasm] + Nicotinamide [periplasm] | several | - | - | -
NCAMtex: Nicotinamide diffusion extracellular to periplasm | Nicotinamide [extracellular space] ⇌ Nicotinamide [periplasm] | several | - | - | -
NCHLPHNCLtex: Nitrosochloramphenicol diffusion extracellular to periplasm | Nitrosochloramphenicol [extracellular space] ⇌ Nitrosochloramphenicol [periplasm] | several | - | - | -
NH4tbpp: Transport of Ammonium ion, periplasmatic | Ammonium [periplasm] ⇌ Ammonium [cytosol] | several | - | - | -
NH4tex: Ammonium diffusion extracellular to periplasm | Ammonium [extracellular space] ⇌ Ammonium [periplasm] | several | - | - | -
NMNtex: NMN diffusion extracellular to periplasm | NMN [extracellular space] ⇌ NMN [periplasm] | several | - | - | -
NMNPpp: NMN permease, periplasmatic | NMN [periplasm] → NMN [cytosol] | several | - | - | -
NO2tex: Nitrite diffusion extracellular to periplasm | Nitrite [extracellular space] ⇌ Nitrite [periplasm] | several | - | - | -
NO2t2pp: nitrite transport in via proton symport, irreversible, periplasmatic | H+ [periplasm] + Nitrite [periplasm] → H+ [cytosol] + Nitrite [cytosol] | several | - | - | -
NO3t7pp: nitrate transport in via nitrite antiport, periplasmatic | Nitrite [cytosol] + Nitrate [periplasm] → Nitrite [periplasm] + Nitrate [cytosol] | several | - | - | -
NO3tex: Nitrate diffusion extracellular to periplasm | Nitrate [extracellular space] ⇌ Nitrate [periplasm] | several | - | - | -
NO3abcpp: nitrate transport via ABC system, periplasmatic | ATP [cytosol] + H2O [cytosol] + Nitrate [periplasm] → ADP [cytosol] + H+ [cytosol] + Nitrate [cytosol] + phosphate [cytosol] | several | 3.6.3.26 | - | -
NO3t2pp: nitrate transport in via proton symport, periplasmatic | H+ [periplasm] + Nitrate [periplasm] → H+ [cytosol] + Nitrate [cytosol] | several | - | - | -
NSLDP_M5_GLCtex: Nisoldipine (M5) Glucuronide diffusion extracellular to periplasm | Nisoldipine (M5) Glucuronide [extracellular space] ⇌ Nisoldipine (M5) Glucuronide [periplasm] | several | - | - | -
NSLDP_M5_GLCt2pp: Glucuronate transport in via proton symport Nisoldipine (M5) Glucuronide, periplasmatic | H+ [periplasm] + Nisoldipine (M5) Glucuronide [periplasm] → H+ [cytosol] + Nisoldipine (M5) Glucuronide [cytosol] | several | - | - | -
NSLDP_M5tepp: beta-glucuronidase reaction product export Nisoldipine (M5), periplasmatic | Nisoldipine (M5) [cytosol] → Nisoldipine (M5) [periplasm] | several | - | - | -
NSLDP_M5tex: Nisoldipine (M5) diffusion extracellular to periplasm | Nisoldipine (M5) [extracellular space] ⇌ Nisoldipine (M5) [periplasm] | several | - | - | -
NVERP_GLCtex: Norverapamil Glucuronide diffusion extracellular to periplasm | Norverapamil Glucuronide [extracellular space] ⇌ Norverapamil Glucuronide [periplasm] | several | - | - | -
NVERP_GLCt2pp: Glucuronate transport in via proton symport Norverapamil Glucuronide, periplasmatic | H+ [periplasm] + Norverapamil Glucuronide [periplasm] → H+ [cytosol] + Norverapamil Glucuronide [cytosol] | several | - | - | -
NVERPtex: Norverapamil diffusion extracellular to periplasm | Norverapamil [extracellular space] ⇌ Norverapamil [periplasm] | several | - | - | -
NZPtex: Nitrazepam, Benzalin, Neozepam diffusion extracellular to periplasm | Nitrazepam, Benzalin, Neozepam [extracellular space] ⇌ Nitrazepam, Benzalin, Neozepam [periplasm] | several | - | - | -
N_OH_PHTN_GLCtex: N-Hydroxylated Phenacetin Glucuronide diffusion extracellular to periplasm | N-Hydroxylated Phenacetin Glucuronide [extracellular space] ⇌ N-Hydroxylated Phenacetin Glucuronide [periplasm] | several | - | - | -
N_OH_PHTN_GLCt2pp: Glucuronate transport in via proton symport N-Hydroxylated Phenacetin Glucuronide, periplasmatic | N-Hydroxylated Phenacetin Glucuronide [periplasm] + H+ [periplasm] → N-Hydroxylated Phenacetin Glucuronide [cytosol] + H+ [cytosol] | several | - | - | -
N_OH_PHTNtepp: beta-glucuronidase reaction product export N-Hydroxylated Phenacetin, periplasmatic | N-Hydroxylated Phenacetin [cytosol] → N-Hydroxylated Phenacetin [periplasm] | several | - | - | -
N_OH_PHTNtex: N-Hydroxylated Phenacetin diffusion extracellular to periplasm | N-Hydroxylated Phenacetin [extracellular space] ⇌ N-Hydroxylated Phenacetin [periplasm] | several | - | - | -
O2t5ipp: O2 transport in via diffusion, periplasmatic | O2 [periplasm] → O2 [cytosol] | several | - | - | -
O2tex: O2 diffusion extracellular to periplasm | O2 [extracellular space] ⇌ O2 [periplasm] | several | - | - | -
OCDCAtex: octadecanoate (n-C18:0) diffusion extracellular to periplasm | octadecanoate (n-C18:0) [extracellular space] ⇌ octadecanoate (n-C18:0) [periplasm] | several | - | - | -
OCDCAt2pp: Octadecanoate transport via proton symport, periplasmatic | H+ [periplasm] + octadecanoate (n-C18:0) [periplasm] → H+ [cytosol] + octadecanoate (n-C18:0) [cytosol] | several | - | - | -
ODSM_EGLTMN_GLCtex: O-Desmethylepigalantamine Glucuronide diffusion extracellular to periplasm | O-Desmethylepigalantamine Glucuronide [extracellular space] ⇌ O-Desmethylepigalantamine Glucuronide [periplasm] | several | - | - | -
ODSM_EGLTMN_GLCt2pp: Glucuronate transport in via proton symport O-Desmethylepigalantamine Glucuronide, periplasmatic | H+ [periplasm] + O-Desmethylepigalantamine Glucuronide [periplasm] → H+ [cytosol] + O-Desmethylepigalantamine Glucuronide [cytosol] | several | - | - | -
ODSM_EGLTMNtepp: beta-glucuronidase reaction product export O-Desmethylepigalantamine, periplasmatic | O-Desmethylepigalantamine [cytosol] → O-Desmethylepigalantamine [periplasm] | several | - | - | -
ODSM_EGLTMNtex: O-Desmethylepigalantamine diffusion extracellular to periplasm | O-Desmethylepigalantamine [extracellular space] ⇌ O-Desmethylepigalantamine [periplasm] | several | - | - | -
ODSM_GLTMN_GLCtex: O-Desmethylgalantamine Glucuronide diffusion extracellular to periplasm | O-Desmethylgalantamine Glucuronide [extracellular space] ⇌ O-Desmethylgalantamine Glucuronide [periplasm] | several | - | - | -
ODSM_GLTMN_GLCt2pp: Glucuronate transport in via proton symport O-Desmethylgalantamine Glucuronide, periplasmatic | H+ [periplasm] + O-Desmethylgalantamine Glucuronide [periplasm] → H+ [cytosol] + O-Desmethylgalantamine Glucuronide [cytosol] | several | - | - | -
ODSM_GLTMNtepp: beta-glucuronidase reaction product export O-Desmethylgalantamine, periplasmatic | O-Desmethylgalantamine [cytosol] → O-Desmethylgalantamine [periplasm] | several | - | - | -
ODSM_GLTMNtex: O-Desmethylgalantamine diffusion extracellular to periplasm | O-Desmethylgalantamine [extracellular space] ⇌ O-Desmethylgalantamine [periplasm] | several | - | - | -
OH_ETR_GLCtex: Etravarine Monohydroxylated Glucuronide (M7) diffusion extracellular to periplasm | Etravarine Monohydroxylated Glucuronide (M7) [extracellular space] ⇌ Etravarine Monohydroxylated Glucuronide (M7) [periplasm] | several | - | - | -
OH_ETR_GLCt2pp: Glucuronate transport in via proton symport Etravarine Monohydroxylated Glucuronide (M7), periplasmatic | H+ [periplasm] + Etravarine Monohydroxylated Glucuronide (M7) [periplasm] → H+ [cytosol] + Etravarine Monohydroxylated Glucuronide (M7) [cytosol] | several | - | - | -
OH_ETRtepp: beta-glucuronidase reaction product export Etravarine Monohydroxylated (M1  M2  M3), periplasmatic | Etravarine Monohydroxylated (M1, M2, M3) [cytosol] → Etravarine Monohydroxylated (M1, M2, M3) [periplasm] | several | - | - | -
OH_ETRtex: Etravarine Monohydroxylated (M1, M2, M3) diffusion extracellular to periplasm | Etravarine Monohydroxylated (M1, M2, M3) [extracellular space] ⇌ Etravarine Monohydroxylated (M1, M2, M3) [periplasm] | several | - | - | -
OH_PBL_GLCtex: Phenobarbital O-Glucuronide diffusion extracellular to periplasm | Phenobarbital O-Glucuronide [extracellular space] ⇌ Phenobarbital O-Glucuronide [periplasm] | several | - | - | -
OH_PBL_GLCt2pp: Glucuronate transport in via proton symport Phenobarbital O-Glucuronide, periplasmatic | H+ [periplasm] + Phenobarbital O-Glucuronide [periplasm] → H+ [cytosol] + Phenobarbital O-Glucuronide [cytosol] | several | - | - | -
OH_PBLtepp: beta-glucuronidase reaction product export P-Hydroxyphenobarbital, periplasmatic | P-Hydroxyphenobarbital [cytosol] → P-Hydroxyphenobarbital [periplasm] | several | - | - | -
OH_PBLtex: P-Hydroxyphenobarbital diffusion extracellular to periplasm | P-Hydroxyphenobarbital [extracellular space] ⇌ P-Hydroxyphenobarbital [periplasm] | several | - | - | -
OXAtepp: Oxalate secretion by diffusion, periplasmatic | oxalate(2-) [cytosol] → oxalate(2-) [periplasm] | several | - | - | -
OXAtex: oxalate(2-) diffusion extracellular to periplasm | oxalate(2-) [extracellular space] ⇌ oxalate(2-) [periplasm] | several | - | - | -
PACtex: phenylacetate diffusion extracellular to periplasm | phenylacetate [extracellular space] ⇌ phenylacetate [periplasm] | several | - | - | -
PACt2rpp: phenylacetate transport in via proton symporter, periplasmatic | H+ [periplasm] + phenylacetate [periplasm] ⇌ H+ [cytosol] + phenylacetate [cytosol] | several | - | - | -
PBtex: Lead diffusion extracellular to periplasm | Lead [extracellular space] ⇌ Lead [periplasm] | several | - | - | -
PBtpp: Lead (Pb+2) ABC transporter, periplasmatic | ATP [cytosol] + H2O [cytosol] + Lead [cytosol] → ADP [cytosol] + H+ [cytosol] + Lead [periplasm] + phosphate [cytosol] | several | - | - | -
PCRESOLtex: p-Cresol diffusion extracellular to periplasm | p-Cresol [extracellular space] ⇌ p-Cresol [periplasm] | several | - | - | -
PCRESOLt2rpp: p-cresol transport via proton symport, periplasmatic | H+ [periplasm] + p-Cresol [periplasm] ⇌ H+ [cytosol] + p-Cresol [cytosol] | several | - | - | -
PHEMEtex: Protoheme diffusion extracellular to periplasm | Protoheme [extracellular space] ⇌ Protoheme [periplasm] | several | - | - | -
HEMEtipp: Heme transport via ABC system, periplasmatic | ATP [cytosol] + H2O [cytosol] + Protoheme [periplasm] → ADP [cytosol] + H+ [cytosol] + Protoheme [cytosol] + phosphate [cytosol] | several | - | - | -
PHE_Ltex: L-phenylalanine diffusion extracellular to periplasm | L-phenylalanine [extracellular space] ⇌ L-phenylalanine [periplasm] | several | - | - | -
PHEt2pp: L-phenylalanine transport via proton symport, periplasmatic | H+ [periplasm] + L-phenylalanine [periplasm] → H+ [cytosol] + L-phenylalanine [cytosol] | several | - | - | -
PHEtecpp: Transport of L-Phenylalanine  via Diffusion, periplasmatic | L-phenylalanine [periplasm] ⇌ L-phenylalanine [cytosol] | several | - | - | -
PHPPA_GLCtex: 3-(3-Hydroxyphenyl)Propionate Glucuronide diffusion extracellular to periplasm | 3-(3-Hydroxyphenyl)Propionate Glucuronide [extracellular space] ⇌ 3-(3-Hydroxyphenyl)Propionate Glucuronide [periplasm] | several | - | - | -
PHPPA_GLCt2pp: Glucuronate transport in via proton symport 3-(3-Hydroxyphenyl)Propionate Glucuronide, periplasmatic | H+ [periplasm] + 3-(3-Hydroxyphenyl)Propionate Glucuronide [periplasm] → H+ [cytosol] + 3-(3-Hydroxyphenyl)Propionate Glucuronide [cytosol] | several | - | - | -
PHPPAtepp: beta-glucuronidase reaction product export 3-(3-hydroxyphenyl)propionate, periplasmatic | p-hydroxyphenylpropionic acid [cytosol] → p-hydroxyphenylpropionic acid [periplasm] | several | - | - | -
PHPPAtex: p-hydroxyphenylpropionic acid diffusion extracellular to periplasm | p-hydroxyphenylpropionic acid [extracellular space] ⇌ p-hydroxyphenylpropionic acid [periplasm] | several | - | - | -
PHTN_GLCtex: Phenacetin Glucuronide diffusion extracellular to periplasm | Phenacetin Glucuronide [extracellular space] ⇌ Phenacetin Glucuronide [periplasm] | several | - | - | -
PHTN_GLCt2pp: Glucuronate transport in via proton symport Phenacetin Glucuronide, periplasmatic | H+ [periplasm] + Phenacetin Glucuronide [periplasm] → H+ [cytosol] + Phenacetin Glucuronide [cytosol] | several | - | - | -
PIMEtex: Pimelate diffusion extracellular to periplasm | Pimelate [extracellular space] ⇌ Pimelate [periplasm] | several | - | - | -
PIMEtrpp: pimelate transport via diffusion, reversible, periplasmatic | Pimelate [periplasm] ⇌ Pimelate [cytosol] | several | - | - | -
PIabcpp: phosphate transport via ABC system, periplasmatic | ATP [cytosol] + H2O [cytosol] + phosphate [periplasm] → ADP [cytosol] + H+ [cytosol] + 2 phosphate [cytosol] | several | - | - | -
PIt6bipp: PIt6b irreversible, periplasmatic | H+ [periplasm] + phosphate [periplasm] → H+ [cytosol] + phosphate [cytosol] | several | - | - | -
PIt7irpp: PIt7ir, periplasmatic | 3 Sodium [periplasm] + phosphate [periplasm] → 3 Sodium [cytosol] + phosphate [cytosol] | several | - | - | -
PItex: hydrogenphosphate diffusion extracellular to periplasm | phosphate [extracellular space] ⇌ phosphate [periplasm] | several | - | - | -
PNTO_Rtex: (R)-Pantothenate diffusion extracellular to periplasm | (R)-Pantothenate [extracellular space] ⇌ (R)-Pantothenate [periplasm] | several | - | - | -
PNTOt4pp: Pantothenate sodium symporter, periplasmatic | Sodium [periplasm] + (R)-Pantothenate [periplasm] → Sodium [cytosol] + (R)-Pantothenate [cytosol] | several | - | - | -
PPAt2rpp: Propionate transport via proton symport reversible, periplasmatic | H+ [cytosol] + Propionate [cytosol] ⇌ H+ [periplasm] + Propionate [periplasm] | several | - | - | -
PPAtex: propionate diffusion extracellular to periplasm | Propionate [extracellular space] ⇌ Propionate [periplasm] | several | - | - | -
PPItepp: Diphosphate exporter, periplasmatic | Diphosphate [cytosol] → Diphosphate [periplasm] | several | - | - | -
PPItex: Diphosphate diffusion extracellular to periplasm | Diphosphate [extracellular space] ⇌ Diphosphate [periplasm] | several | - | - | -
PPPNtex: Phenylpropanoate diffusion extracellular to periplasm | Phenylpropanoate [extracellular space] ⇌ Phenylpropanoate [periplasm] | several | - | - | -
PPPNt2rpp: 3-phenylpropionate transport via proton symport, reversible, periplasmatic | H+ [periplasm] + Phenylpropanoate [periplasm] ⇌ H+ [cytosol] + Phenylpropanoate [cytosol] | several | - | - | -
PROB_GLCtex: Probenecid Acyl Beta-D-Glucuronide diffusion extracellular to periplasm | Probenecid Acyl Beta-D-Glucuronide [extracellular space] ⇌ Probenecid Acyl Beta-D-Glucuronide [periplasm] | several | - | - | -
PROB_GLCt2pp: Glucuronate transport in via proton symport Probenecid Acyl Beta-D-Glucuronide, periplasmatic | H+ [periplasm] + Probenecid Acyl Beta-D-Glucuronide [periplasm] → H+ [cytosol] + Probenecid Acyl Beta-D-Glucuronide [cytosol] | several | - | - | -
PROBtepp: beta-glucuronidase reaction product export Probenecid, periplasmatic | Probenecid [cytosol] → Probenecid [periplasm] | several | - | - | -
PROBtex: Probenecid diffusion extracellular to periplasm | Probenecid [extracellular space] ⇌ Probenecid [periplasm] | several | - | - | -
PRONT_GLCtex: Prontosil Glucuronide diffusion extracellular to periplasm | Prontosil Glucuronide [extracellular space] ⇌ Prontosil Glucuronide [periplasm] | several | - | - | -
PRONT_GLCt2pp: Glucuronate transport in via proton symport Prontosil Glucuronide, periplasmatic | H+ [periplasm] + Prontosil Glucuronide [periplasm] → H+ [cytosol] + Prontosil Glucuronide [cytosol] | several | - | - | -
PRONTtepp: beta-glucuronidase reaction product export Prontosil, periplasmatic | Prontosil [cytosol] → Prontosil [periplasm] | several | - | - | -
PRONTtex: Prontosil diffusion extracellular to periplasm | Prontosil [extracellular space] ⇌ Prontosil [periplasm] | several | - | - | -
PROPL_GLCtex: Propranolol Glucuronide diffusion extracellular to periplasm | Propranolol Glucuronide [extracellular space] ⇌ Propranolol Glucuronide [periplasm] | several | - | - | -
PROPL_GLCt2pp: Glucuronate transport in via proton symport Propranolol Glucuronide, periplasmatic | H+ [periplasm] + Propranolol Glucuronide [periplasm] → H+ [cytosol] + Propranolol Glucuronide [cytosol] | several | - | - | -
PROPLtepp: beta-glucuronidase reaction product export Propranolol, periplasmatic | Propranolol [cytosol] → Propranolol [periplasm] | several | - | - | -
PROPLtex: Propranolol diffusion extracellular to periplasm | Propranolol [extracellular space] ⇌ Propranolol [periplasm] | several | - | - | -
PRO_Ltex: L-proline diffusion extracellular to periplasm | L-proline [extracellular space] ⇌ L-proline [periplasm] | several | - | - | -
PROPAT4tepp: Transport of Proline via Pat4, periplasmatic | L-proline [periplasm] ⇌ L-proline [cytosol] | several | - | - | -
PROabcpp: L-proline transport via ABC system, periplasmatic | ATP [cytosol] + H2O [cytosol] + L-proline [periplasm] → ADP [cytosol] + H+ [cytosol] + phosphate [cytosol] + L-proline [cytosol] | several | - | - | -
PROt2pp: L proline transport in via proton symport, periplasmatic | H+ [periplasm] + L-proline [periplasm] → H+ [cytosol] + L-proline [cytosol] | several | - | - | -
PROt4pp: Na+/Proline-L Symporter, periplasmatic | Sodium [periplasm] + L-proline [periplasm] → Sodium [cytosol] + L-proline [cytosol] | several | - | - | -
PRX_MII_GLCtex: Paroxetine Mii Glucuronide diffusion extracellular to periplasm | Paroxetine Mii Glucuronide [extracellular space] ⇌ Paroxetine Mii Glucuronide [periplasm] | several | - | - | -
PRX_MII_GLCt2pp: Glucuronate transport in via proton symport Paroxetine Mii Glucuronide, periplasmatic | H+ [periplasm] + Paroxetine Mii Glucuronide [periplasm] → H+ [cytosol] + Paroxetine Mii Glucuronide [cytosol] | several | - | - | -
PRX_MIItepp: beta-glucuronidase reaction product export Paroxetine Mii, periplasmatic | Paroxetine Mii [cytosol] → Paroxetine Mii [periplasm] | several | - | - | -
PRX_MIItex: Paroxetine Mii diffusion extracellular to periplasm | Paroxetine Mii [extracellular space] ⇌ Paroxetine Mii [periplasm] | several | - | - | -
PRX_MI_GLCtex: Paroxetine Mi Glucuronide diffusion extracellular to periplasm | Paroxetine Mi Glucuronide [extracellular space] ⇌ Paroxetine Mi Glucuronide [periplasm] | several | - | - | -
PRX_MI_GLCt2pp: Glucuronate transport in via proton symport Paroxetine Mi Glucuronide, periplasmatic | H+ [periplasm] + Paroxetine Mi Glucuronide [periplasm] → H+ [cytosol] + Paroxetine Mi Glucuronide [cytosol] | several | - | - | -
PRX_MItepp: beta-glucuronidase reaction product export Paroxetine Mi, periplasmatic | Paroxetine Mi [cytosol] → Paroxetine Mi [periplasm] | several | - | - | -
PRX_MItex: Paroxetine Mi diffusion extracellular to periplasm | Paroxetine Mi [extracellular space] ⇌ Paroxetine Mi [periplasm] | several | - | - | -
PTRCtex: Putrescine diffusion extracellular to periplasm | Putrescine [extracellular space] ⇌ Putrescine [periplasm] | several | - | - | -
PTRCabcpp: Putrescine-ABC transport, periplasmatic | ATP [cytosol] + H2O [cytosol] + Putrescine [periplasm] → ADP [cytosol] + H+ [cytosol] + phosphate [cytosol] + Putrescine [cytosol] | several | 3.6.3.31 | - | -
PTRCtex2pp: putrescine excretion (cytosol to extracellular), periplasmatic | Putrescine [cytosol] → Putrescine [periplasm] | several | - | - | -
PTVSTGLUCtex: pitavastatin-glucuronide diffusion extracellular to periplasm | pitavastatin-glucuronide [extracellular space] ⇌ pitavastatin-glucuronide [periplasm] | several | - | - | -
PTVSTGLUCt2pp: Glucuronate transport in via proton symport pitavastatin-glucuronide, periplasmatic | H+ [periplasm] + pitavastatin-glucuronide [periplasm] → H+ [cytosol] + pitavastatin-glucuronide [cytosol] | several | - | - | -
PTVSTtepp: beta-glucuronidase reaction product export pitavastatin, periplasmatic | pitavastatin [cytosol] → pitavastatin [periplasm] | several | - | - | -
PTVSTtex: pitavastatin diffusion extracellular to periplasm | pitavastatin [extracellular space] ⇌ pitavastatin [periplasm] | several | - | - | -
PVSGLUCtex: pravastatin glucuronide diffusion extracellular to periplasm | pravastatin glucuronide [extracellular space] ⇌ pravastatin glucuronide [periplasm] | several | - | - | -
PVSGLUCt2pp: Glucuronate transport in via proton symport pravastatin glucuronide, periplasmatic | H+ [periplasm] + pravastatin glucuronide [periplasm] → H+ [cytosol] + pravastatin glucuronide [cytosol] | several | - | - | -
PVStepp: beta-glucuronidase reaction product export pravastatin, periplasmatic | pravastatin [cytosol] → pravastatin [periplasm] | several | - | - | -
PVStex: pravastatin diffusion extracellular to periplasm | pravastatin [extracellular space] ⇌ pravastatin [periplasm] | several | - | - | -
PYDAMtex: Pyridoxamine diffusion extracellular to periplasm | Pyridoxamine [extracellular space] ⇌ Pyridoxamine [periplasm] | several | - | - | -
PYDAMabcpp: Pyridoxamine transport via ECF transporter, periplasmatic | ATP [cytosol] + H2O [cytosol] + Pyridoxamine [periplasm] → ADP [cytosol] + H+ [cytosol] + phosphate [cytosol] + Pyridoxamine [cytosol] | several | - | - | -
PYDXNtex: Pyridoxine diffusion extracellular to periplasm | Pyridoxine [extracellular space] ⇌ Pyridoxine [periplasm] | several | - | - | -
PYDXNabcpp: Pyridoxine transport via ECF transporter, periplasmatic | ATP [cytosol] + H2O [cytosol] + Pyridoxine [periplasm] → ADP [cytosol] + H+ [cytosol] + phosphate [cytosol] + Pyridoxine [cytosol] | several | - | - | -
PYDXtex: Pyridoxal diffusion extracellular to periplasm | Pyridoxal [extracellular space] ⇌ Pyridoxal [periplasm] | several | - | - | -
PYDXabcpp: Pyridoxal transport via ECF transporter, periplasmatic | ATP [cytosol] + H2O [cytosol] + Pyridoxal [periplasm] → ADP [cytosol] + H+ [cytosol] + phosphate [cytosol] + Pyridoxal [cytosol] | several | - | - | -
R406_GLCtex: Lactam N-Glucuronide Of R406 diffusion extracellular to periplasm | Lactam N-Glucuronide Of R406 [extracellular space] ⇌ Lactam N-Glucuronide Of R406 [periplasm] | several | - | - | -
R406_GLCt2pp: Glucuronate transport in via proton symport Lactam N-Glucuronide Of R406, periplasmatic | H+ [periplasm] + Lactam N-Glucuronide Of R406 [periplasm] → H+ [cytosol] + Lactam N-Glucuronide Of R406 [cytosol] | several | - | - | -
R406tepp: beta-glucuronidase reaction product export R406, periplasmatic | R406 [cytosol] → R406 [periplasm] | several | - | - | -
R406tex: R406 diffusion extracellular to periplasm | R406 [extracellular space] ⇌ R406 [periplasm] | several | - | - | -
R529_GLCtex: Glucuronide R529 diffusion extracellular to periplasm | Glucuronide R529 [extracellular space] ⇌ Glucuronide R529 [periplasm] | several | - | - | -
R529_GLCt2pp: Glucuronate transport in via proton symport Glucuronide R529, periplasmatic | H+ [periplasm] + Glucuronide R529 [periplasm] → H+ [cytosol] + Glucuronide R529 [cytosol] | several | - | - | -
R529tepp: beta-glucuronidase reaction product export R529, periplasmatic | R529 [cytosol] → R529 [periplasm] | several | - | - | -
R529tex: R529 diffusion extracellular to periplasm | R529 [extracellular space] ⇌ R529 [periplasm] | several | - | - | -
R788tex: R788 (Fostamatinib) diffusion extracellular to periplasm | R788 (Fostamatinib) [extracellular space] ⇌ R788 (Fostamatinib) [periplasm] | several | - | - | -
REGFNB_GLCtex: regorafenib-N-?î?Ö-glucuronide diffusion extracellular to periplasm | regorafenib-N-ß-glucuronide [extracellular space] ⇌ regorafenib-N-ß-glucuronide [periplasm] | several | - | - | -
REGFNB_GLCt2pp: Glucuronate transport in via proton symport regorafenib-glucuronide, periplasmatic | H+ [periplasm] + regorafenib-N-ß-glucuronide [periplasm] → H+ [cytosol] + regorafenib-N-ß-glucuronide [cytosol] | several | - | - | -
REGFNBtepp: beta-glucuronidase reaction product export regorafenib, periplasmatic | Regorafenib [cytosol] → Regorafenib [periplasm] | several | - | - | -
REGFNBtex: Regorafenib diffusion extracellular to periplasm | Regorafenib [extracellular space] ⇌ Regorafenib [periplasm] | several | - | - | -
REP_GLCtex: Repaglinide Acyl-Beta-D-Glucuronide diffusion extracellular to periplasm | Repaglinide Acyl-Beta-D-Glucuronide [extracellular space] ⇌ Repaglinide Acyl-Beta-D-Glucuronide [periplasm] | several | - | - | -
REP_GLCt2pp: Glucuronate transport in via proton symport Repaglinide Acyl-Beta-D-Glucuronide, periplasmatic | H+ [periplasm] + Repaglinide Acyl-Beta-D-Glucuronide [periplasm] → H+ [cytosol] + Repaglinide Acyl-Beta-D-Glucuronide [cytosol] | several | - | - | -
REPtepp: beta-glucuronidase reaction product export Repaglinide, periplasmatic | Repaglinide [cytosol] → Repaglinide [periplasm] | several | - | - | -
REPtex: Repaglinide diffusion extracellular to periplasm | Repaglinide [extracellular space] ⇌ Repaglinide [periplasm] | several | - | - | -
RIBFLVtex: Riboflavin diffusion extracellular to periplasm | Riboflavin [extracellular space] ⇌ Riboflavin [periplasm] | several | - | - | -
RIBFLVt2rpp: riboflavin transport in via proton symport reversible, periplasmatic | H+ [periplasm] + Riboflavin [periplasm] ⇌ H+ [cytosol] + Riboflavin [cytosol] | several | - | - | -
RIB_Dtex: D-ribose diffusion extracellular to periplasm | D-ribose [extracellular space] ⇌ D-ribose [periplasm] | several | - | - | -
RIBabcpp: D-ribose transport via ABC system, periplasmatic | ATP [cytosol] + H2O [cytosol] + D-ribose [periplasm] → ADP [cytosol] + H+ [cytosol] + phosphate [cytosol] + D-ribose [cytosol] | several | 3.6.3.17 | - | -
RIBABCtepp: D-ribose transport out via ABC system, periplasmatic | ATP [cytosol] + H2O [cytosol] + D-ribose [cytosol] → ADP [cytosol] + H+ [cytosol] + phosphate [cytosol] + D-ribose [periplasm] | several | - | - | -
RMNtex: L-Rhamnose diffusion extracellular to periplasm | L-Rhamnose [extracellular space] ⇌ L-Rhamnose [periplasm] | several | - | - | -
RMNt2pp: L-rhamnose transport via proton symport, periplasmatic | H+ [periplasm] + L-Rhamnose [periplasm] ⇌ H+ [cytosol] + L-Rhamnose [cytosol] | several | - | - | -
RPN_104557_CB_GLCtex: SKF 104557 Carbamyl Glucuronide diffusion extracellular to periplasm | SKF 104557 Carbamyl Glucuronide [extracellular space] ⇌ SKF 104557 Carbamyl Glucuronide [periplasm] | several | - | - | -
RPN_104557_CB_GLCt2pp: Glucuronate transport in via proton symport SKF 104557 Carbamyl Glucuronide, periplasmatic | H+ [periplasm] + SKF 104557 Carbamyl Glucuronide [periplasm] → H+ [cytosol] + SKF 104557 Carbamyl Glucuronide [cytosol] | several | - | - | -
RPN_104557tepp: beta-glucuronidase reaction product export SKF 104557  (N-Despropyl Ropinirole), periplasmatic | SKF 104557 (N-Despropyl Ropinirole) [cytosol] → SKF 104557 (N-Despropyl Ropinirole) [periplasm] | several | - | - | -
RPN_104557tex: SKF 104557  (N-Despropyl Ropinirole) diffusion extracellular to periplasm | SKF 104557 (N-Despropyl Ropinirole) [extracellular space] ⇌ SKF 104557 (N-Despropyl Ropinirole) [periplasm] | several | - | - | -
RPN_96990_GLCtex: SKF 96990 Glucuronide diffusion extracellular to periplasm | SKF 96990 Glucuronide [extracellular space] ⇌ SKF 96990 Glucuronide [periplasm] | several | - | - | -
RPN_96990_GLCt2pp: Glucuronate transport in via proton symport SKF 96990 Glucuronide, periplasmatic | H+ [periplasm] + SKF 96990 Glucuronide [periplasm] → H+ [cytosol] + SKF 96990 Glucuronide [cytosol] | several | - | - | -
RPN_96990tepp: beta-glucuronidase reaction product export SKF 96990, periplasmatic | SKF 96990 [cytosol] → SKF 96990 [periplasm] | several | - | - | -
RPN_96990tex: SKF 96990 diffusion extracellular to periplasm | SKF 96990 [extracellular space] ⇌ SKF 96990 [periplasm] | several | - | - | -
RPN_OH_GLCtex: SKF 89124 Glucuronide diffusion extracellular to periplasm | SKF 89124 Glucuronide [extracellular space] ⇌ SKF 89124 Glucuronide [periplasm] | several | - | - | -
RPN_OH_GLCt2pp: Glucuronate transport in via proton symport SKF 89124 Glucuronide, periplasmatic | H+ [periplasm] + SKF 89124 Glucuronide [periplasm] → H+ [cytosol] + SKF 89124 Glucuronide [cytosol] | several | - | - | -
RPN_OHtepp: beta-glucuronidase reaction product export Hydroxy Ropinirole, periplasmatic | Hydroxy Ropinirole [cytosol] → Hydroxy Ropinirole [periplasm] | several | - | - | -
RPN_OHtex: Hydroxy Ropinirole diffusion extracellular to periplasm | Hydroxy Ropinirole [extracellular space] ⇌ Hydroxy Ropinirole [periplasm] | several | - | - | -
RSVGLUCtex: rosuvastatin-glucuronide diffusion extracellular to periplasm | rosuvastatin-glucuronide [extracellular space] ⇌ rosuvastatin-glucuronide [periplasm] | several | - | - | -
RSVGLUCt2pp: Glucuronate transport in via proton symport rosuvastatin-glucuronide, periplasmatic | H+ [periplasm] + rosuvastatin-glucuronide [periplasm] → H+ [cytosol] + rosuvastatin-glucuronide [cytosol] | several | - | - | -
RSVtepp: beta-glucuronidase reaction product export rosuvastatin, periplasmatic | rosuvastatin [cytosol] → rosuvastatin [periplasm] | several | - | - | -
RSVtex: rosuvastatin diffusion extracellular to periplasm | rosuvastatin [extracellular space] ⇌ rosuvastatin [periplasm] | several | - | - | -
R_6OH_WARF_GLCtex: R-6-Hydroxywarfarin Glucuronate diffusion extracellular to periplasm | R-6-Hydroxywarfarin Glucuronate [extracellular space] ⇌ R-6-Hydroxywarfarin Glucuronate [periplasm] | several | - | - | -
R_6OH_WARF_GLCt2pp: Glucuronate transport in via proton symport R-6-Hydroxywarfarin Glucuronate, periplasmatic | R-6-Hydroxywarfarin Glucuronate [periplasm] + H+ [periplasm] → R-6-Hydroxywarfarin Glucuronate [cytosol] + H+ [cytosol] | several | - | - | -
R_6OH_WARFtepp: beta-glucuronidase reaction product export R-6-Hydroxywarfarin, periplasmatic | R-6-Hydroxywarfarin [cytosol] → R-6-Hydroxywarfarin [periplasm] | several | - | - | -
R_6OH_WARFtex: R-6-Hydroxywarfarin diffusion extracellular to periplasm | R-6-Hydroxywarfarin [extracellular space] ⇌ R-6-Hydroxywarfarin [periplasm] | several | - | - | -
R_7OH_WARF_GLCtex: R-7-Hydroxy Warfarin Glucuronate diffusion extracellular to periplasm | R-7-Hydroxy Warfarin Glucuronate [extracellular space] ⇌ R-7-Hydroxy Warfarin Glucuronate [periplasm] | several | - | - | -
R_7OH_WARF_GLCt2pp: Glucuronate transport in via proton symport R-7-Hydroxy Warfarin Glucuronate, periplasmatic | R-7-Hydroxy Warfarin Glucuronate [periplasm] + H+ [periplasm] → R-7-Hydroxy Warfarin Glucuronate [cytosol] + H+ [cytosol] | several | - | - | -
R_7OH_WARFtepp: beta-glucuronidase reaction product export R-7-Hydroxywarfarin, periplasmatic | R-7-Hydroxywarfarin [cytosol] → R-7-Hydroxywarfarin [periplasm] | several | - | - | -
R_7OH_WARFtex: R-7-Hydroxywarfarin diffusion extracellular to periplasm | R-7-Hydroxywarfarin [extracellular space] ⇌ R-7-Hydroxywarfarin [periplasm] | several | - | - | -
R_8OH_WARF_GLCtex: R-8-Hydroxywarfarin Glucuronate diffusion extracellular to periplasm | R-8-Hydroxywarfarin Glucuronate [extracellular space] ⇌ R-8-Hydroxywarfarin Glucuronate [periplasm] | several | - | - | -
R_8OH_WARF_GLCt2pp: Glucuronate transport in via proton symport R-8-Hydroxywarfarin Glucuronate, periplasmatic | R-8-Hydroxywarfarin Glucuronate [periplasm] + H+ [periplasm] → R-8-Hydroxywarfarin Glucuronate [cytosol] + H+ [cytosol] | several | - | - | -
R_8OH_WARFtepp: beta-glucuronidase reaction product export R-8-Hydroxywarfarin, periplasmatic | R-8-Hydroxywarfarin [cytosol] → R-8-Hydroxywarfarin [periplasm] | several | - | - | -
R_8OH_WARFtex: R-8-Hydroxywarfarin diffusion extracellular to periplasm | R-8-Hydroxywarfarin [extracellular space] ⇌ R-8-Hydroxywarfarin [periplasm] | several | - | - | -
SALCNtex: Salicin diffusion extracellular to periplasm | Salicin [extracellular space] ⇌ Salicin [periplasm] | several | - | - | -
SALCptspp: salicin transport via PEP:Pyr PTS, periplasmatic | Phosphoenolpyruvate [cytosol] + Salicin [periplasm] → Pyruvate [cytosol] + Salicin 6-phosphate [cytosol] | several | - | - | -
SBT_Dtex: D-glucitol diffusion extracellular to periplasm | D-glucitol [extracellular space] ⇌ D-glucitol [periplasm] | several | - | - | -
SBTptspp: D sorbitol transport via PEPPyr PTS, periplasmatic | Phosphoenolpyruvate [cytosol] + D-glucitol [periplasm] → Pyruvate [cytosol] + D-Sorbitol 6-phosphate [cytosol] | several | - | - | -
SB_611855tepp: beta-glucuronidase reaction product export Sb-611855 (Intermediate Of M3), periplasmatic | Sb-611855 (Intermediate Of M3) [cytosol] → Sb-611855 (Intermediate Of M3) [periplasm] | several | - | - | -
SB_611855tex: Sb-611855 (Intermediate Of M3) diffusion extracellular to periplasm | Sb-611855 (Intermediate Of M3) [extracellular space] ⇌ Sb-611855 (Intermediate Of M3) [periplasm] | several | - | - | -
SB_Ytepp: beta-glucuronidase reaction product export Sb_Y (Intermediate Of M4), periplasmatic | Sb_Y (Intermediate Of M4) [cytosol] → Sb_Y (Intermediate Of M4) [periplasm] | several | - | - | -
SB_Ytex: Sb_Y (Intermediate Of M4) diffusion extracellular to periplasm | Sb_Y (Intermediate Of M4) [extracellular space] ⇌ Sb_Y (Intermediate Of M4) [periplasm] | several | - | - | -
SCH_488128tex: SCH 488128 diffusion extracellular to periplasm | SCH 488128 [extracellular space] ⇌ SCH 488128 [periplasm] | several | - | - | -